One subsystem of Path2Models BMID000000142785, a genome-scale metabolic model of Enterococcus faecium DO: 10 reactions and 6 genes.
The model assigns no subsystems; reactions are grouped by the KEGG pathway of their KEGG reaction, so a group may be only a fragment of its pathway. Arrows are two-way because the pipeline did not curate directions.

- H(+) + NADH(2-) + folate <=> dihydrofolate(2-) + NAD(+) in the intracellular. dihydrofolate:NAD+ oxidoreductase (EC 1.5.1.3), encoded by HMPREF0351_11123 or HMPREF0351_11715. KEGG R02235.
- H(+) + NADH(2-) + dihydrofolate(2-) <=> (6S)-5,6,7,8-tetrahydrofolate + NAD(+) in the intracellular. 5,6,7,8-tetrahydrofolate:NAD+ oxidoreductase (EC 1.5.1.3), encoded by HMPREF0351_11123 or HMPREF0351_11715. KEGG R00936.
- 2 H(+) + 2 NADH(2-) + folate <=> (6S)-5,6,7,8-tetrahydrofolate + 2 NAD(+) in the intracellular. 5,6,7,8-tetrahydrofolate:NAD+ oxidoreductase (EC 1.5.1.3), encoded by HMPREF0351_11123 or HMPREF0351_11715. KEGG R00937.
- H(+) + dihydrofolate(2-) + NADPH <=> NADP(+) + (6S)-5,6,7,8-tetrahydrofolate in the intracellular. 5,6,7,8-tetrahydrofolate:NADP+ oxidoreductase (EC 1.5.1.3), encoded by HMPREF0351_11123 or HMPREF0351_11715 or MetaCyc_GAK_2426_MONOMER or MetaCyc_GAK_2369_MONOMER. KEGG R00939.
- H(+) + NADPH + folate <=> dihydrofolate(2-) + NADP(+) in the intracellular. dihydrofolate:NADP+ oxidoreductase (EC 1.5.1.3), encoded by HMPREF0351_11123 or HMPREF0351_11715. KEGG R02236.
- H(+) + dihydrofolate(2-) + ADP + phosphate <=> ATP + L-glutamate + 7,8-dihydropteroate in the intracellular. 7,8-dihydropteroate:L-glutamate ligase (ADP-forming) (EC 6.3.2.12, 6.3.2.17), encoded by HMPREF0351_12184 or MetaCyc_GAK_287_MONOMER. KEGG R02237.
- Tetrahydrofolyl-[Glu](n) + ATP + L-glutamate <=> Tetrahydrofolyl-[Glu](n) + ADP + phosphate in the intracellular. Tetrahydrofolyl-[Glu](n):L-glutamate gamma-ligase (ADP-forming) (EC 6.3.2.17), encoded by HMPREF0351_12184. KEGG R04241.
- ATP + (6S)-5,6,7,8-tetrahydrofolate + L-glutamate <=> a tetrahydrofolate-glutamate + ADP + phosphate in the intracellular. Tetrahydrofolate:L-glutamate gamma-ligase (ADP-forming) (EC 6.3.2.17), encoded by HMPREF0351_12184. KEGG R00942.
- 2 H(+) + 2 NADPH + folate <=> 2 NADP(+) + (6S)-5,6,7,8-tetrahydrofolate in the intracellular. 5,6,7,8-tetrahydrofolate:NADP+ oxidoreductase (EC 1.5.1.3), encoded by HMPREF0351_11123 or HMPREF0351_11715. KEGG R00940.
- 3 H(+) + 7-cyano-7-deazaguanine + 2 NADPH <=> 7-ammoniomethyl-7-deazaguanine + 2 NADP(+) in the intracellular. 7-aminomethyl-7-carbaguanine:NADP+ oxidoreductase (EC 1.7.1.13), no gene assigned. KEGG R07605.

Genes: HMPREF0351_11123, HMPREF0351_11715, MetaCyc_GAK_2426_MONOMER, MetaCyc_GAK_2369_MONOMER, HMPREF0351_12184, MetaCyc_GAK_287_MONOMER

Subsystem: Folate biosynthesis